Glycine and Serine Metabolism in an organism or community that the file does not name
Subsystem of P1_B12 (Mvgnu/glyclact), a genome-scale metabolic model of an organism or community that the file does not name. It holds 16 reactions and 21 genes.
The model file names no subsystems; reactions are grouped by the subsystem or pathway that their identifiers have in BiGG, VMH, KEGG or MetaCyc, so a group may be only a fragment of its pathway.

- 4-Hydroxy-L-threonine ⇌ Glycolaldehyde + Glycine in the cytosol. 4-hydroxy-L-threonine aldolase, encoded by BKBDPBAP_02166.
- L-Serine + 5,6,7,8-Tetrahydrofolate ⇌ Glycine + H2O + 5,10-Methylenetetrahydrofolate in the cytosol. Glycine hydroxymethyltransferase, reversible (EC 2.1.2.1), encoded by BKBDPBAP_03610.
- Acetyl-CoA + Glycine ⇌ L-2-Amino-3-oxobutanoate + CoA in the cytosol. Glycine C-acetyltransferase (EC 2.3.1.29, 2.3.1.37), encoded by BKBDPBAP_01305.
- (S)-2-Hydroxyglutarate + NAD+ ⇌ 2-Oxoglutarate + H+ + NADH in the cytosol. (S)-alpha-hydroxyglutarate dehydrogenase (EC 1.1.1.272, 1.1.1.399), encoded by BKBDPBAP_02939.
- NADP+ + D-Serine ⇌ 2-Aminomalonate semialdehyde + H+ + NADPH in the cytosol. D-serine dehydrogenase, encoded by BKBDPBAP_02272.
- NADP+ + L-Serine ⇌ 2-Aminomalonate semialdehyde + H+ + NADPH in the cytosol. L-serine dehydrogenase (EC 1.1.1.276), encoded by BKBDPBAP_02272.
- ATP + (R)-Glycerate → D-Glycerate 2-phosphate + ADP + H+ in the cytosol. Glycerate kinase (EC 2.7.1.165, 2.7.1.31), encoded by BKBDPBAP_00410.
- 3-Phospho-D-glycerate + NAD+ → 3-Phosphohydroxypyruvate + H+ + NADH in the cytosol. Phosphoglycerate dehydrogenase (EC 1.1.1.95), encoded by BKBDPBAP_01170 or BKBDPBAP_02939.
- 3-Phosphohydroxypyruvate + L-Glutamate → 2-Oxoglutarate + O-Phospho-L-serine in the cytosol. Phosphoserine transaminase (EC 2.6.1.52), encoded by BKBDPBAP_01783.
- H2O + O-Phospho-L-serine → Phosphate + L-Serine in the cytosol. Phosphoserine phosphatase (L-serine) (EC 3.1.3.3), encoded by BKBDPBAP_03127.
- L-Serine → Ammonium + Pyruvate in the cytosol. L-serine deaminase (EC 4.3.1.15, 4.3.1.17, 4.3.1.19), encoded by BKBDPBAP_00402 or BKBDPBAP_00407 or BKBDPBAP_02815 or BKBDPBAP_03054 or BKBDPBAP_04488.
- H2O + O-Phospho-L-serine → Phosphate + L-Serine in the periplasm. Phospho-L-serine phosphatase (periplasmic) (EC 3.1.3.3), encoded by BKBDPBAP_00762 or BKBDPBAP_04184.
- H2O + O2 + Sarcosine → Formaldehyde + Glycine + Hydrogen peroxide in the cytosol. Sarcosine oxidase (EC 1.5.3.1), encoded by BKBDPBAP_00365.
- D-Serine → Ammonium + Pyruvate in the cytosol. D-serine deaminase (EC 4.3.1.18), encoded by BKBDPBAP_01409.
- (S)-2-Hydroxyglutarate + O2 → 2-Oxoglutarate + Hydrogen peroxide in the cytosol. S-2-hydroxyglutarate oxidase, encoded by BKBDPBAP_04064.
- NAD+ + L-Threonine → L-2-Amino-3-oxobutanoate + H+ + NADH in the cytosol. L-threonine dehydrogenase (EC 1.1.1.103), encoded by BKBDPBAP_01278 or BKBDPBAP_01304.